A KEGG organism pathway
Organism: Sideroxyarcus emersonii (Prokaryotes > Bacteria > Betaproteobacteria > Sideroxyarcus) (part 1 of 2)
Derived from the reference map by orthology, which does not show that the pathway is active here.

Reaction sequence 1 (genes listed for only part of it)
1. CO2 + D-Ribulose 1,5-bisphosphate <=> 3-Phospho-D-glycerate. D-Ribulose 1,5-bisphosphate + CO2 + H2O <=> 2 3-Phospho-D-glycerate (R00024, EC 4.1.1.39). Catalysed by ribulose-bisphosphate carboxylase large chain: MIZ01_0020, MIZ01_0472; ribulose-bisphosphate carboxylase small chain: MIZ01_0473.
2. 3-Phospho-D-glycerate <=> 3-Phospho-D-glyceroyl phosphate. ATP + 3-Phospho-D-glycerate <=> ADP + 3-Phospho-D-glyceroyl phosphate (R01512, EC 2.7.2.3). Catalysed by phosphoglycerate kinase: MIZ01_0016.
3. 3-Phospho-D-glyceroyl phosphate <=> D-Glyceraldehyde 3-phosphate. D-Glyceraldehyde 3-phosphate + Orthophosphate + NAD+ <=> 3-Phospho-D-glyceroyl phosphate + NADH + H+ (R01061, EC 1.2.1.12). Catalysed by glyceraldehyde 3-phosphate dehydrogenase (phosphorylating): MIZ01_0015.
4. D-Glyceraldehyde 3-phosphate <=> Glycerone phosphate (R01015, EC 5.3.1.1). Catalysed by triosephosphate isomerase (TIM): MIZ01_0998.
5. D-Glyceraldehyde 3-phosphate + Glycerone phosphate <=> D-Fructose 1,6-bisphosphate. D-Fructose 1,6-bisphosphate <=> Glycerone phosphate + D-Glyceraldehyde 3-phosphate (R01068, EC 4.1.2.13). Catalysed by fructose-bisphosphate aldolase, class II: MIZ01_0018, MIZ01_0479; fructose-bisphosphate aldolase, class I: MIZ01_1254.
6. D-Fructose 1,6-bisphosphate <=> D-Fructose 6-phosphate. D-Fructose 1,6-bisphosphate + H2O <=> D-Fructose 6-phosphate + Orthophosphate (R00762, EC 3.1.3.11). Catalysed by fructose-1,6-bisphosphatase I: MIZ01_0023.
7. D-Fructose 6-phosphate + D-Glyceraldehyde 3-phosphate <=> D-Erythrose 4-phosphate + D-Xylulose 5-phosphate (R01067, EC 2.2.1.1). Catalysed by transketolase: MIZ01_0014.
8. D-Erythrose 4-phosphate + Glycerone phosphate <=> Sedoheptulose 1,7-bisphosphate. Sedoheptulose 1,7-bisphosphate <=> Glycerone phosphate + D-Erythrose 4-phosphate (R01829, EC 4.1.2.13). Catalysed by fructose-bisphosphate aldolase, class II: MIZ01_0018, MIZ01_0479; fructose-bisphosphate aldolase, class I: MIZ01_1254.
9. From the product of step 7: D-Erythrose 4-phosphate + D-Fructose 6-phosphate <=> Sedoheptulose 7-phosphate + D-Glyceraldehyde 3-phosphate. Sedoheptulose 7-phosphate + D-Glyceraldehyde 3-phosphate <=> D-Erythrose 4-phosphate + D-Fructose 6-phosphate (R08575, EC 2.2.1.2). Catalysed by transaldolase: MIZ01_1772.
10. From the product of step 8: Sedoheptulose 1,7-bisphosphate <=> Sedoheptulose 7-phosphate. Reaction R01845. No gene is listed for this step.
11. Sedoheptulose 7-phosphate + D-Glyceraldehyde 3-phosphate <=> D-Ribose 5-phosphate + D-Xylulose 5-phosphate (R01641, EC 2.2.1.1). Catalysed by transketolase: MIZ01_0014.
12. D-Ribose 5-phosphate <=> D-Ribulose 5-phosphate (R01056, EC 5.3.1.6). Catalysed by ribose 5-phosphate isomerase A: MIZ01_2501.
13. From the product of step 11: D-Xylulose 5-phosphate <=> D-Ribulose 5-phosphate. D-Ribulose 5-phosphate <=> D-Xylulose 5-phosphate (R01529, EC 5.1.3.1). Catalysed by ribulose-phosphate 3-epimerase: MIZ01_0179.
14. D-Ribulose 5-phosphate <=> D-Ribulose 1,5-bisphosphate. ATP + D-Ribulose 5-phosphate <=> ADP + D-Ribulose 1,5-bisphosphate (R01523, EC 2.7.1.19). Catalysed by phosphoribulokinase: MIZ01_2579.

Reaction sequence 2
1. beta-D-Glucose 6-phosphate <=> D-Glucono-1,5-lactone 6-phosphate. beta-D-Glucose 6-phosphate + NADP+ <=> D-Glucono-1,5-lactone 6-phosphate + NADPH + H+ (R02736, EC 1.1.1.363, 1.1.1.49). Catalysed by glucose-6-phosphate 1-dehydrogenase: MIZ01_1775. Alternatively: beta-D-Glucose 6-phosphate + NAD+ <=> D-Glucono-1,5-lactone 6-phosphate + NADH + H+ (R10907, EC 1.1.1.363). Catalysed by glucose-6-phosphate 1-dehydrogenase: MIZ01_1775.
2. D-Glucono-1,5-lactone 6-phosphate <=> 6-Phospho-D-gluconate. D-Glucono-1,5-lactone 6-phosphate + H2O <=> 6-Phospho-D-gluconate (R02035, EC 3.1.1.31). Catalysed by 6-phosphogluconolactonase: MIZ01_1774.
3. 6-Phospho-D-gluconate <=> D-Ribulose 5-phosphate. 6-Phospho-D-gluconate + NADP+ <=> D-Ribulose 5-phosphate + CO2 + NADPH + H+ (R01528, EC 1.1.1.44). Catalysed by 6-phosphogluconate dehydrogenase: MIZ01_1773. Alternatively: 6-Phospho-D-gluconate + NAD+ <=> D-Ribulose 5-phosphate + CO2 + NADH + H+ (R10221, EC 1.1.1.343). Catalysed by 6-phosphogluconate dehydrogenase: MIZ01_1773.
4. D-Ribulose 5-phosphate <=> D-Xylulose 5-phosphate. Reaction R01529 (MIZ01_0179), as in step 13 of reaction sequence 1.
5. From the product of step 3: D-Ribulose 5-phosphate <=> D-Ribose 5-phosphate. Reaction R01056 (MIZ01_2501), as in step 12 of reaction sequence 1.
6. D-Ribose 5-phosphate + D-Xylulose 5-phosphate <=> Sedoheptulose 7-phosphate + D-Glyceraldehyde 3-phosphate. Reaction R01641 (MIZ01_0014), as in step 11 of reaction sequence 1.
7. Sedoheptulose 7-phosphate + D-Glyceraldehyde 3-phosphate <=> D-Erythrose 4-phosphate + D-Fructose 6-phosphate. Reaction R08575 (MIZ01_1772), as in step 9 of reaction sequence 1.
8. D-Erythrose 4-phosphate + D-Xylulose 5-phosphate <=> D-Fructose 6-phosphate + D-Glyceraldehyde 3-phosphate. Reaction R01067 (MIZ01_0014), as in step 7 of reaction sequence 1.
9. D-Fructose 6-phosphate <=> alpha-D-Glucose 6-phosphate. alpha-D-Glucose 6-phosphate <=> D-Fructose 6-phosphate (R13199, EC 5.3.1.9). Catalysed by glucose-6-phosphate isomerase: MIZ01_1578.
10. alpha-D-Glucose 6-phosphate <=> beta-D-Glucose 6-phosphate (R02739, EC 5.1.3.15, 5.3.1.9). Catalysed by glucose-6-phosphate 1-epimerase: MIZ01_1828; glucose-6-phosphate isomerase: MIZ01_1578.

Reaction sequence 3 (genes listed for only part of it)
1. Oxaloacetate + Propanoyl-CoA <=> 2-Methylcitrate. 2-Methylcitrate + CoA <=> Propanoyl-CoA + Oxaloacetate + H2O (R00931, EC 2.3.3.5). Catalysed by 2-methylcitrate synthase: MIZ01_1766.
2. 2-Methylcitrate <=> 2-Methyl-trans-aconitate. Reaction R11263. No gene is listed for this step.
3. 2-Methyl-trans-aconitate <=> (Z)-But-2-ene-1,2,3-tricarboxylate. Reaction R11264. No gene is listed for this step.
* Alternative to steps 2-3: 2-Methylcitrate <=> (Z)-But-2-ene-1,2,3-tricarboxylate. 2-Methylcitrate <=> (Z)-But-2-ene-1,2,3-tricarboxylate + H2O (R04424, EC 4.2.1.79). Catalysed by 2-methylcitrate dehydratase: MIZ01_1767.
4. (Z)-But-2-ene-1,2,3-tricarboxylate <=> (2S,3R)-3-Hydroxybutane-1,2,3-tricarboxylate. (2S,3R)-3-Hydroxybutane-1,2,3-tricarboxylate <=> (Z)-But-2-ene-1,2,3-tricarboxylate + H2O (R04425, EC 4.2.1.99). Catalysed by aconitate hydratase A / 2-methylisocitrate dehydratase: MIZ01_1668.
5. (2S,3R)-3-Hydroxybutane-1,2,3-tricarboxylate <=> Succinate. (2S,3R)-3-Hydroxybutane-1,2,3-tricarboxylate <=> Pyruvate + Succinate (R00409, EC 4.1.3.30). Catalysed by methylisocitrate lyase: MIZ01_1765.
6. Succinate <=> Fumarate. Quinone + Succinate <=> Hydroquinone + Fumarate (R02164, EC 1.3.5.1). Catalysed by succinate dehydrogenase flavoprotein subunit: MIZ01_1612; succinate dehydrogenase iron-sulfur subunit: MIZ01_1611; succinate dehydrogenase cytochrome b subunit: MIZ01_1614; succinate dehydrogenase membrane anchor subunit: MIZ01_1613.
7. Fumarate <=> (S)-Malate. (S)-Malate <=> Fumarate + H2O (R01082, EC 4.2.1.2). Catalysed by fumarate hydratase, class I: MIZ01_1714.
8. (S)-Malate <=> Oxaloacetate. (S)-Malate + NAD+ <=> Oxaloacetate + NADH + H+ (R00342, EC 1.1.1.37). Catalysed by malate dehydrogenase: MIZ01_1615. Alternatively: (S)-Malate + Quinone <=> Oxaloacetate + Hydroquinone (R00361, EC 1.1.5.4). Catalysed by malate dehydrogenase (quinone): MIZ01_0344.

Reaction sequence 4
1. Sulfate <=> Adenylyl sulfate. ATP + Sulfate <=> Diphosphate + Adenylyl sulfate (R00529, EC 2.7.7.4). Catalysed by sulfate adenylyltransferase subunit 1: MIZ01_0968; sulfate adenylyltransferase subunit 2: MIZ01_0967; sulfate adenylyltransferase: MIZ01_1492.
2. Adenylyl sulfate <=> Sulfite. AMP + Sulfite + FAD <=> Adenylyl sulfate + FADH2 (R08553, EC 1.8.99.2). Catalysed by adenylylsulfate reductase, subunit A: MIZ01_1495; adenylylsulfate reductase, subunit B: MIZ01_1494.
3. Sulfite <=> Protein-trisulfide. Protein-trisulfide + NAD+ + 3 H2O <=> Protein dithiol + Sulfite + NADH + H+ (R00861, EC 1.8.1.22). Catalysed by dissimilatory sulfite reductase alpha subunit: MIZ01_1476; dissimilatory sulfite reductase beta subunit: MIZ01_1475; dissimilatory sulfite reductase flavoprotein subunit: MIZ01_1468.
4. Protein-trisulfide <=> Hydrogen sulfide. Hydrogen sulfide + Protein dithiol + 2 p-Benzoquinone <=> Protein-trisulfide + 2 Hydroquinone (R13227, EC 1.8.5.10). Catalysed by [DsrC]-trisulfide reductase subunit M: MIZ01_1470; [DsrC]-trisulfide reductase subunit K: MIZ01_1469; [DsrC]-trisulfide reductase subunit O: MIZ01_1466; [DsrC]-trisulfide reductase subunit P: MIZ01_1465.

Reaction sequence 5
1. Nitrate <=> Nitrite. Nitrite + Acceptor + H2O <=> Nitrate + Reduced acceptor (R00798, EC 1.7.99.-). Catalysed by assimilatory nitrate reductase catalytic subunit: MIZ01_2281.
2. Nitrite <=> Ammonia. Ammonia + 3 NAD+ + 2 H2O <=> Nitrite + 3 NADH + 3 H+ (R00787, EC 1.7.1.4). Catalysed by nitrite reductase [NAD(P)H] small subunit: MIZ01_2282; nitrite reductase [NAD(P)H] large subunit: MIZ01_2283. Alternatively: Ammonia + 3 NADP+ + 2 H2O <=> Nitrite + 3 NADPH + 3 H+ (R00789, EC 1.7.1.4). Catalysed by nitrite reductase [NAD(P)H] small subunit: MIZ01_2282; nitrite reductase [NAD(P)H] large subunit: MIZ01_2283.

Reaction sequence 6
1. (S)-Malate <=> Pyruvate + CO2. (S)-Malate + NADP+ <=> Pyruvate + CO2 + NADPH + H+ (R00216, EC 1.1.1.40). Catalysed by malate dehydrogenase (oxaloacetate-decarboxylating)(NADP+): MIZ01_0348.
2. Pyruvate <=> Phosphoenolpyruvate. ATP + Pyruvate + Orthophosphate <=> AMP + Phosphoenolpyruvate + Diphosphate (R00206, EC 2.7.9.1). Catalysed by pyruvate, orthophosphate dikinase: MIZ01_0868.

Reaction sequence 7 (genes listed for only part of it)
1. Acetyl-CoA <=> Pyruvate. 2 Reduced ferredoxin + Acetyl-CoA + CO2 + 2 H+ <=> 2 Oxidized ferredoxin + Pyruvate + CoA (R01196, EC 1.2.7.1). Catalysed by pyruvate ferredoxin oxidoreductase alpha subunit: MIZ01_0748; pyruvate ferredoxin oxidoreductase beta subunit: MIZ01_0749; pyruvate ferredoxin oxidoreductase gamma subunit: MIZ01_0747; pyruvate-ferredoxin/flavodoxin oxidoreductase: MIZ01_2219. Alternatively: Pyruvate + CoA + Oxidized flavodoxin <=> Acetyl-CoA + CO2 + Reduced flavodoxin (R10866, EC 1.2.8.1). Catalysed by pyruvate-ferredoxin/flavodoxin oxidoreductase: MIZ01_2219.
2. Pyruvate <=> Phosphoenolpyruvate. ATP + Pyruvate + H2O <=> AMP + Phosphoenolpyruvate + Orthophosphate (R00199, EC 2.7.9.2). Catalysed by pyruvate, water dikinase: MIZ01_2212. Alternatively: Reaction R00206 (MIZ01_0868), as in step 2 of reaction sequence 6.
3. Phosphoenolpyruvate <=> Oxaloacetate. Orthophosphate + Oxaloacetate <=> H2O + Phosphoenolpyruvate + CO2 (R00345, EC 4.1.1.31). Catalysed by phosphoenolpyruvate carboxylase: MIZ01_0166.
4. Oxaloacetate <=> (S)-Malate. Reaction R00342 (MIZ01_1615), as in step 8 of reaction sequence 3.
5. (S)-Malate <=> Fumarate. Reaction R01082 (MIZ01_1714), as in step 7 of reaction sequence 3.
6. Fumarate <=> Succinate. Reaction R02164 (MIZ01_1612, MIZ01_1611, MIZ01_1614, MIZ01_1613), as in step 6 of reaction sequence 3.
7. Succinate <=> Succinyl-CoA. ATP + Succinate + CoA <=> ADP + Orthophosphate + Succinyl-CoA (R00405, EC 6.2.1.5). Catalysed by succinyl-CoA synthetase alpha subunit: MIZ01_0416; succinyl-CoA synthetase beta subunit: MIZ01_0415.
8. Succinyl-CoA <=> 2-Oxoglutarate. Reaction R01197. No gene is listed for this step.
9. 2-Oxoglutarate <=> Isocitrate. Isocitrate + NADP+ <=> 2-Oxoglutarate + CO2 + NADPH + H+ (R00267, EC 1.1.1.42). Catalysed by isocitrate dehydrogenase: MIZ01_0908.
10. Isocitrate <=> cis-Aconitate. Isocitrate <=> cis-Aconitate + H2O (R01900, EC 4.2.1.3). Catalysed by aconitate hydratase: MIZ01_1668.
11. cis-Aconitate <=> Citrate. Citrate <=> cis-Aconitate + H2O (R01325, EC 4.2.1.3). Catalysed by aconitate hydratase: MIZ01_1668.
12. Citrate <=> (3S)-Citryl-CoA. Reaction R01322. No gene is listed for this step.
13. (3S)-Citryl-CoA <=> Oxaloacetate + Acetyl-CoA. Reaction R00354. No gene is listed for this step.

Reaction sequence 8 (genes listed for only part of it)
1. Glycine <=> L-Serine. 5,10-Methylenetetrahydrofolate + Glycine + H2O <=> Tetrahydrofolate + L-Serine (R00945, EC 2.1.2.1). Catalysed by glycine hydroxymethyltransferase: MIZ01_0574.
2. L-Serine <=> Hydroxypyruvate. L-Serine + Glyoxylate <=> Hydroxypyruvate + Glycine (R00588, EC 2.6.1.45). Catalysed by alanine-glyoxylate transaminase / serine-glyoxylate transaminase / serine-pyruvate transaminase: MIZ01_1965.
3. Hydroxypyruvate <=> D-Glycerate. D-Glycerate + NAD+ <=> Hydroxypyruvate + NADH + H+ (R01388, EC 1.1.1.29). Catalysed by glycerate dehydrogenase: MIZ01_1950.
4. D-Glycerate <=> 2-Phospho-D-glycerate. D-Glycerate + ATP <=> 2-Phospho-D-glycerate + ADP (R08572, EC 2.7.1.165). Catalysed by glycerate 2-kinase: MIZ01_1966.
5. 2-Phospho-D-glycerate <=> Phosphoenolpyruvate. 2-Phospho-D-glycerate <=> Phosphoenolpyruvate + H2O (R00658, EC 4.2.1.11). Catalysed by enolase 1/2/3: MIZ01_1118.
6. Phosphoenolpyruvate <=> Oxaloacetate. Reaction R00345 (MIZ01_0166), as in step 3 of reaction sequence 7.
7. Oxaloacetate <=> (S)-Malate. Reaction R00342 (MIZ01_1615), as in step 8 of reaction sequence 3.
8. (S)-Malate <=> L-Malyl-CoA. Reaction R01256. No gene is listed for this step.
9. L-Malyl-CoA <=> Glyoxylate. Reaction R00473. No gene is listed for this step.
10. Glyoxylate <=> Glycine. Reaction R00588 (MIZ01_1965), as in step 2 of reaction sequence 8.

Reaction sequence 9 (genes listed for only part of it)
1. Sulfate <=> Adenylyl sulfate. Reaction R00529 (MIZ01_0968, MIZ01_0967, MIZ01_1492), as in step 1 of reaction sequence 4.
2. Adenylyl sulfate <=> 3'-Phosphoadenylyl sulfate. Reaction R00509. No gene is listed for this step.
3. 3'-Phosphoadenylyl sulfate <=> Sulfite. Thioredoxin + 3'-Phosphoadenylyl sulfate <=> Thioredoxin disulfide + Sulfite + Adenosine 3',5'-bisphosphate (R02021, EC 1.8.4.8). Catalysed by phosphoadenosine phosphosulfate reductase: MIZ01_0966.
4. Sulfite <=> Hydrogen sulfide. Hydrogen sulfide + 6 Oxidized ferredoxin + 3 H2O <=> Sulfite + 6 Reduced ferredoxin + 6 H+ (R00859, EC 1.8.7.1). Catalysed by sulfite reductase (ferredoxin): MIZ01_0965.

Further reactions
* Acetyl-CoA <=> Malonyl-CoA. ATP + Acetyl-CoA + HCO3- <=> ADP + Orthophosphate + Malonyl-CoA (R00742, EC 6.4.1.2). Catalysed by acetyl-CoA carboxylase, biotin carboxylase subunit: MIZ01_2588; acetyl-CoA carboxylase carboxyl transferase subunit alpha: MIZ01_1208; acetyl-CoA carboxylase carboxyl transferase subunit beta: MIZ01_1868; acetyl-CoA carboxylase biotin carboxyl carrier protein: MIZ01_2587.
* Propenoyl-CoA <=> Propanoyl-CoA. Propanoyl-CoA + NADP+ <=> Propenoyl-CoA + NADPH + H+ (R00919, EC 1.3.1.-). Catalysed by acrylyl-CoA reductase (NADPH): MIZ01_1606.
* (S)-3-Hydroxybutanoyl-CoA <=> Acetoacetyl-CoA. (S)-3-Hydroxybutanoyl-CoA + NAD+ <=> Acetoacetyl-CoA + NADH + H+ (R01975, EC 1.1.1.35). Catalysed by 3-hydroxyacyl-CoA dehydrogenase: MIZ01_1627.
* Acetoacetyl-CoA <=> Acetyl-CoA. 2 Acetyl-CoA <=> CoA + Acetoacetyl-CoA (R00238, EC 2.3.1.16). Catalysed by acetyl-CoA acyltransferase: MIZ01_1623.
* 2-Hydroxymuconate <=> gamma-Oxalocrotonate (R03966, EC 5.3.2.6). Catalysed by 4-oxalocrotonate tautomerase: MIZ01_2685.
* 2-Hydroxy-5-methyl-cis,cis-muconate <=> 2-Oxo-5-methyl-cis-muconate (R05389, EC 5.3.2.6). Catalysed by 4-oxalocrotonate tautomerase: MIZ01_2685.
* Oxaloacetate + Acetyl-CoA <=> Citrate. Citrate + CoA <=> Acetyl-CoA + H2O + Oxaloacetate (R00351, EC 2.3.3.1, 2.3.3.5). Catalysed by citrate synthase: MIZ01_1609; 2-methylcitrate synthase: MIZ01_1766.
* Isocitrate <=> Oxalosuccinate. Isocitrate + NADP+ <=> Oxalosuccinate + NADPH + H+ (R01899, EC 1.1.1.42). Catalysed by isocitrate dehydrogenase: MIZ01_0908.
* Oxalosuccinate <=> 2-Oxoglutarate. Oxalosuccinate <=> 2-Oxoglutarate + CO2 (R00268, EC 1.1.1.42). Catalysed by isocitrate dehydrogenase: MIZ01_0908.
* 2-Oxoglutarate <=> L-Glutamate. L-Glutamate + NADP+ + H2O <=> 2-Oxoglutarate + Ammonia + NADPH + H+ (R00248, EC 1.4.1.13). Catalysed by glutamate synthase (NADPH) large chain: MIZ01_0093; glutamate synthase (NADPH) small chain: MIZ01_0094.
* trans-Cinnamate <=> cis-3-(3-Carboxyethenyl)-3,5-cyclohexadiene-1,2-diol. trans-Cinnamate + Oxygen + NADH + H+ <=> cis-3-(3-Carboxyethenyl)-3,5-cyclohexadiene-1,2-diol + NAD+ (R06783, EC 1.14.12.19). Catalysed by 3-phenylpropionate/trans-cinnamate dioxygenase ferredoxin reductase component: MIZ01_2021.
* 3-Oxoadipyl-CoA <=> Succinyl-CoA. Succinyl-CoA + Acetyl-CoA <=> CoA + 3-Oxoadipyl-CoA (R00829, EC 2.3.1.16). Catalysed by acetyl-CoA acyltransferase: MIZ01_1623.
* Acetate <=> Acetyl-CoA. ATP + Acetate + CoA <=> AMP + Diphosphate + Acetyl-CoA (R00235, EC 6.2.1.1). Catalysed by acetyl-CoA synthetase: MIZ01_1100.
* 10-Formyltetrahydrofolate <=> 5,10-Methenyltetrahydrofolate. 5,10-Methenyltetrahydrofolate + H2O <=> 10-Formyltetrahydrofolate + H+ (R01655, EC 3.5.4.9). Catalysed by methylenetetrahydrofolate dehydrogenase (NADP+) / methenyltetrahydrofolate cyclohydrolase: MIZ01_1136.
* 5,10-Methenyltetrahydrofolate <=> 5,10-Methylenetetrahydrofolate. 5,10-Methylenetetrahydrofolate + NADP+ <=> 5,10-Methenyltetrahydrofolate + NADPH (R01220, EC 1.5.1.5). Catalysed by methylenetetrahydrofolate dehydrogenase (NADP+) / methenyltetrahydrofolate cyclohydrolase: MIZ01_1136.
* 5,10-Methylenetetrahydrofolate <=> 5-Methyltetrahydrofolate. 5-Methyltetrahydrofolate + NAD+ <=> 5,10-Methylenetetrahydrofolate + NADH + H+ (R07168, EC 1.5.1.54). Catalysed by methylenetetrahydrofolate reductase (NADH): MIZ01_0138.
* (2R)-3-Sulfolactate <=> 3-Sulfopyruvate. (2R)-3-Sulfolactate + NAD+ <=> 3-Sulfopyruvate + NADH + H+ (R07136, EC 1.1.1.37). Catalysed by malate dehydrogenase: MIZ01_1615.
* L-Aspartate <=> 4-Phospho-L-aspartate. ATP + L-Aspartate <=> ADP + 4-Phospho-L-aspartate (R00480, EC 2.7.2.4). Catalysed by aspartate kinase: MIZ01_1304.
* 4-Phospho-L-aspartate <=> L-Aspartate 4-semialdehyde. L-Aspartate 4-semialdehyde + Orthophosphate + NADP+ <=> 4-Phospho-L-aspartate + NADPH + H+ (R02291, EC 1.2.1.11). Catalysed by aspartate-semialdehyde dehydrogenase: MIZ01_1875.
* 3-Oxopropanoate <=> Acetyl-CoA. 3-Oxopropanoate + CoA + NAD+ <=> Acetyl-CoA + CO2 + NADH + H+ (R00705, EC 1.2.1.18, 1.2.1.27). Catalysed by malonate-semialdehyde dehydrogenase (acetylating) / methylmalonate-semialdehyde dehydrogenase: MIZ01_1953.
* 3-Oxopropanoate <=> Acetyl-CoA. 3-Oxopropanoate + CoA + NADP+ <=> Acetyl-CoA + CO2 + NADPH + H+ (R00706, EC 1.2.1.18). Catalysed by malonate-semialdehyde dehydrogenase (acetylating) / methylmalonate-semialdehyde dehydrogenase: MIZ01_1953.
* D-Fructose 6-phosphate <=> D-Fructose 1,6-bisphosphate. ATP + D-Fructose 6-phosphate <=> ADP + D-Fructose 1,6-bisphosphate (R00756, EC 2.7.1.11). Catalysed by ATP-dependent phosphofructokinase / diphosphate-dependent phosphofructokinase: MIZ01_1148.
* Nitrite <=> Nitric oxide. Nitric oxide + H2O + Ferricytochrome c <=> Nitrite + Ferrocytochrome c + H+ (R00783, EC 1.7.2.1). Catalysed by nitrite reductase (NO-forming): MIZ01_0770.

The pathway described above: Microbial metabolism in diverse environments - Sideroxyarcus emersonii
KEGG pathway seme01120
Class: Pathway map
